Lactobacillus paracasei subsp. paracasei Lpp228 (Tjmoutinho/Lactobacillus): Ubiquinone and other terpenoid-quinone biosynthesis
Organism: Lacticaseibacillus paracasei subsp. paracasei Lpp228
7 reactions and 8 genes.
The model file names no subsystems; reactions are grouped by the subsystem or pathway that their identifiers have in BiGG, VMH, KEGG or MetaCyc, so a group may be only a fragment of its pathway.

1. L-Tyrosine:2-oxoglutarate aminotransferase (rxn00527_c), EC 2.6.1.1, 2.6.1.5, 2.6.1.57
   2-Oxoglutarate + L-Tyrosine ⇌ L-Glutamate + p-hydroxyphenylpyruvate  (cytosol)
   Genes: (1256205_._3_._peg_._2822 or 1256205_._3_._peg_._755) or (1256205_._3_._peg_._1150 or 1256205_._3_._peg_._2326) or (1256205_._3_._peg_._1854 or 1256205_._3_._peg_._1855 or 1256205_._3_._peg_._1856 or 1256205_._3_._peg_._2761)

2. all-trans-octaprenyl-diphosphate:4-hydroxybenzoate 3-octaprenyltransferase (rxn03893_c), EC 2.5.1.-, 2.5.1.39
   4-Hydroxybenzoate + Farnesylfarnesylgeraniol → PPi + H+ + 3-Octaprenyl-4-hydroxybenzoate  (cytosol)

3. 3-octaprenyl-4-hydroxybenzoate carboxy-lyase (rxn03393_c), EC 4.1.1.-
   H+ + 3-Octaprenyl-4-hydroxybenzoate → CO2 + 2-Octaprenylphenol  (cytosol)

4. S-adenosyl-L-methionine:3-(all-trans-octaprenyl)benzene-1,2-diol 2-O-methyltransferase (rxn03395_c), EC 2.1.1.222
   S-Adenosyl-L-methionine + 2-Octaprenyl-6-hydroxyphenol → S-Adenosyl-homocysteine + H+ + 2-Octaprenyl-6-methoxyphenol  (cytosol)

5. rxn03397_c, EC 2.1.1.201
   S-Adenosyl-L-methionine + 2-Octaprenyl-6-methoxy-1,4-benzoquinone → S-Adenosyl-homocysteine + H+ + 2-Octaprenyl-3-methyl-6-methoxy-1,4-benzoquinone  (cytosol)

6. 2-Octaprenyl-3-methyl-6-methoxy-1,4-benzoquinone ,NADPH2:oxygen oxidoreductase (rxn04139_c), EC 1.14.13.-
   NADPH + O2 + H+ + 2-Octaprenyl-3-methyl-6-methoxy-1,4-benzoquinone → H2O + NADP + 2-Octaprenyl-3-methyl-5-hydroxy-6-methoxy-1,4-benzoquinone  (cytosol)

7. 3-demethylubiquinone-9 3-o-methyltransferase (rxn11946_c), EC 2.1.1.64
   S-Adenosyl-L-methionine + 2-Octaprenyl-3-methyl-5-hydroxy-6-methoxy-1,4-benzoquinone → S-Adenosyl-homocysteine + H+ + Ubiquinone-8  (cytosol)

Genes: 1256205_._3_._peg_._2822, 1256205_._3_._peg_._755, 1256205_._3_._peg_._1150, 1256205_._3_._peg_._2326, 1256205_._3_._peg_._1854, 1256205_._3_._peg_._1855, 1256205_._3_._peg_._1856, 1256205_._3_._peg_._2761